# Biosynthesis of amino acids - Arthrobacter sp. ZXY-2
KEGG pathway arx01230
Organism: Arthrobacter sp. ZXY-2 (Prokaryotes > Bacteria > Actinomycetota > Arthrobacter)
Genes are placed on KEGG's reference pathway by orthology. The organism may not use every step.
Class: Pathway map

This map presents a modular architecture of the biosynthesis pathways of twenty amino acids, which may be viewed as consisting of the core part and its extensions. The core part is the KEGG module for conversion of three-carbon compounds from glyceraldehyde-3P to pyruvate, together with the pathways around serine and glycine. This KEGG module is the most conserved one in the KEGG MODULE database and is found in almost all the completely sequenced genomes. The extensions are the pathways containing the reaction modules RM001, RM033, RM032, and RM002 for biosynthesis of branched-chain amino acids (left) and basic amino acids (bottom), and the pathways for biosynthesis of histidine and aromatic amino acids (top right). It is interesting to note that the so-called essential amino acids that cannot be synthesized in human and other organisms generally appear in these extensions. Furthermore, the bottom extension of basic amino acids appears to be most divergent containing multiple pathways for lysine biosynthesis and multiple gene sets for arginine biosynthesis.

[Valine/isoleucine biosynthesis, pyruvate => valine / 2-oxobutanoate => isoleucine (module M00019, complete in this genome)]
1. Pyruvate => (S)-2-Acetolactate. (S)-2-Acetolactate + CO2 <=> 2 Pyruvate (R00226, EC 2.2.1.6). Catalysed by acetolactate synthase I/II/III large subunit: ilvI (ARZXY2_1171), ilvI (ARZXY2_1992), ilvI (ARZXY2_2936), ilvI (ARZXY2_3248); acetolactate synthase I/III small subunit: ilvN (ARZXY2_1172).
2. (S)-2-Acetolactate <=> 3-Hydroxy-3-methyl-2-oxobutanoic acid (R05071, EC 1.1.1.86). Catalysed by ketol-acid reductoisomerase: ilvC (ARZXY2_1173).
3. 3-Hydroxy-3-methyl-2-oxobutanoic acid => (R)-2,3-Dihydroxy-3-methylbutanoate. (R)-2,3-Dihydroxy-3-methylbutanoate + NADP+ <=> 3-Hydroxy-3-methyl-2-oxobutanoic acid + NADPH + H+ (R04440, EC 1.1.1.86). Catalysed by ketol-acid reductoisomerase: ilvC.
- Alternative to steps 2-3: (S)-2-Acetolactate => (R)-2,3-Dihydroxy-3-methylbutanoate. (R)-2,3-Dihydroxy-3-methylbutanoate + NADP+ <=> (S)-2-Acetolactate + NADPH + H+ (R04439, EC 1.1.1.86). Catalysed by ketol-acid reductoisomerase: ilvC.
4. (R)-2,3-Dihydroxy-3-methylbutanoate => 3-Methyl-2-oxobutanoic acid. (R)-2,3-Dihydroxy-3-methylbutanoate <=> 3-Methyl-2-oxobutanoic acid + H2O (R04441, EC 4.2.1.9). Catalysed by dihydroxy-acid dehydratase: ilvD (ARZXY2_1170), ilvD (ARZXY2_3364).
5. 3-Methyl-2-oxobutanoic acid <=> L-Valine. L-Valine + 2-Oxoglutarate <=> 3-Methyl-2-oxobutanoic acid + L-Glutamate (R01214, EC 2.6.1.42). Catalysed by branched-chain amino acid aminotransferase: ilvE (ARZXY2_1183).
6. New starting compound: 2-Oxobutanoate => (S)-2-Aceto-2-hydroxybutanoate. Pyruvate + 2-Oxobutanoate <=> (S)-2-Aceto-2-hydroxybutanoate + CO2 (R08648, EC 2.2.1.6). Catalysed by acetolactate synthase I/II/III large subunit: ilvI; acetolactate synthase I/III small subunit: ilvN.
7. (S)-2-Aceto-2-hydroxybutanoate <=> (R)-3-Hydroxy-3-methyl-2-oxopentanoate (R05069, EC 1.1.1.86). Catalysed by ketol-acid reductoisomerase: ilvC.
8. (R)-3-Hydroxy-3-methyl-2-oxopentanoate => (R)-2,3-Dihydroxy-3-methylpentanoate. (R)-2,3-Dihydroxy-3-methylpentanoate + NADP+ <=> (R)-3-Hydroxy-3-methyl-2-oxopentanoate + NADPH + H+ (R05068, EC 1.1.1.86). Catalysed by ketol-acid reductoisomerase: ilvC.
9. (R)-2,3-Dihydroxy-3-methylpentanoate => (S)-3-Methyl-2-oxopentanoic acid. (R)-2,3-Dihydroxy-3-methylpentanoate <=> (S)-3-Methyl-2-oxopentanoic acid + H2O (R05070, EC 4.2.1.9). Catalysed by dihydroxy-acid dehydratase: ilvD.
10. (S)-3-Methyl-2-oxopentanoic acid <=> L-Isoleucine. L-Isoleucine + 2-Oxoglutarate <=> (S)-3-Methyl-2-oxopentanoic acid + L-Glutamate (R02199, EC 2.6.1.42). Catalysed by branched-chain amino acid aminotransferase: ilvE.

[Lysine biosynthesis, succinyl-DAP pathway, aspartate => lysine (module M00016, complete in this genome)]
1. L-Aspartate => 4-Phospho-L-aspartate. ATP + L-Aspartate <=> ADP + 4-Phospho-L-aspartate (R00480, EC 2.7.2.4). Catalysed by aspartate kinase: lysC (ARZXY2_3317).
2. 4-Phospho-L-aspartate => L-Aspartate 4-semialdehyde. L-Aspartate 4-semialdehyde + Orthophosphate + NADP+ <=> 4-Phospho-L-aspartate + NADPH + H+ (R02291, EC 1.2.1.11). Catalysed by aspartate-semialdehyde dehydrogenase: asd (ARZXY2_680).
3. L-Aspartate 4-semialdehyde => (2S,4S)-4-Hydroxy-2,3,4,5-tetrahydrodipicolinate. L-Aspartate 4-semialdehyde + Pyruvate <=> (2S,4S)-4-Hydroxy-2,3,4,5-tetrahydrodipicolinate + H2O (R10147, EC 4.3.3.7). Catalysed by 4-hydroxy-tetrahydrodipicolinate synthase: ARZXY2_2395, ARZXY2_2920, ARZXY2_3184.
4. (2S,4S)-4-Hydroxy-2,3,4,5-tetrahydrodipicolinate => 2,3,4,5-Tetrahydrodipicolinate. 2,3,4,5-Tetrahydrodipicolinate + NAD+ + H2O <=> (2S,4S)-4-Hydroxy-2,3,4,5-tetrahydrodipicolinate + NADH + H+ (R04198, EC 1.17.1.8). Catalysed by 4-hydroxy-tetrahydrodipicolinate reductase: dapB (ARZXY2_2399). Alternatively: 2,3,4,5-Tetrahydrodipicolinate + NADP+ + H2O <=> (2S,4S)-4-Hydroxy-2,3,4,5-tetrahydrodipicolinate + NADPH + H+ (R04199, EC 1.17.1.8). Catalysed by 4-hydroxy-tetrahydrodipicolinate reductase: dapB.
5. 2,3,4,5-Tetrahydrodipicolinate => N-Succinyl-2-L-amino-6-oxoheptanedioate. Succinyl-CoA + 2,3,4,5-Tetrahydrodipicolinate + H2O <=> CoA + N-Succinyl-2-L-amino-6-oxoheptanedioate (R04365, EC 2.3.1.117). Catalysed by 2,3,4,5-tetrahydropyridine-2,6-dicarboxylate N-succinyltransferase: dapD (ARZXY2_895).
6. N-Succinyl-2-L-amino-6-oxoheptanedioate => N-Succinyl-LL-2,6-diaminoheptanedioate. N-Succinyl-LL-2,6-diaminoheptanedioate + 2-Oxoglutarate <=> N-Succinyl-2-L-amino-6-oxoheptanedioate + L-Glutamate (R04475, EC 2.6.1.17). Catalysed by acetylornithine/N-succinyldiaminopimelate aminotransferase: argD (ARZXY2_2352); N-succinyldiaminopimelate aminotransferase: dapC (ARZXY2_1208).
7. N-Succinyl-LL-2,6-diaminoheptanedioate => LL-2,6-Diaminoheptanedioate. N-Succinyl-LL-2,6-diaminoheptanedioate + H2O <=> Succinate + LL-2,6-Diaminoheptanedioate (R02734, EC 3.5.1.18). Catalysed by succinyl-diaminopimelate desuccinylase: dapE (ARZXY2_896).
8. LL-2,6-Diaminoheptanedioate <=> meso-2,6-Diaminoheptanedioate (R02735, EC 5.1.1.7). Catalysed by diaminopimelate epimerase: dapF (ARZXY2_2383).
9. meso-2,6-Diaminoheptanedioate => L-Lysine. meso-2,6-Diaminoheptanedioate <=> L-Lysine + CO2 (R00451, EC 4.1.1.20). Catalysed by diaminopimelate decarboxylase: lysA (ARZXY2_1077).

[Histidine biosynthesis, PRPP => histidine (module M00026, complete in this genome)]
1. 5-Phospho-alpha-D-ribose 1-diphosphate => 1-(5-Phospho-D-ribosyl)-ATP. 1-(5-Phospho-D-ribosyl)-ATP + Diphosphate <=> ATP + 5-Phospho-alpha-D-ribose 1-diphosphate (R01071, EC 2.4.2.17). Catalysed by ATP phosphoribosyltransferase: hisG (ARZXY2_2158).
2. 1-(5-Phospho-D-ribosyl)-ATP => Phosphoribosyl-AMP. 1-(5-Phospho-D-ribosyl)-ATP + H2O <=> Phosphoribosyl-AMP + Diphosphate (R04035, EC 3.6.1.31). Catalysed by phosphoribosyl-ATP pyrophosphohydrolase: hisE (ARZXY2_2159).
3. Phosphoribosyl-AMP => 5-(5-Phospho-D-ribosylaminoformimino)-1-(5-phosphoribosyl)-imidazole-4-carboxamide. Phosphoribosyl-AMP + H2O <=> 5-(5-Phospho-D-ribosylaminoformimino)-1-(5-phosphoribosyl)-imidazole-4-carboxamide (R04037, EC 3.5.4.19). Catalysed by phosphoribosyl-AMP cyclohydrolase: hisI (ARZXY2_2155).
4. 5-(5-Phospho-D-ribosylaminoformimino)-1-(5-phosphoribosyl)-imidazole-4-carboxamide <=> N-(5'-Phospho-D-1'-ribulosylformimino)-5-amino-1-(5''-phospho-D-ribosyl)-4-imidazolecarboxamide (R04640, EC 5.3.1.16). Catalysed by phosphoribosyl isomerase A: hisA (ARZXY2_2373).
5. N-(5'-Phospho-D-1'-ribulosylformimino)-5-amino-1-(5''-phospho-D-ribosyl)-4-imidazolecarboxamide => D-erythro-1-(Imidazol-4-yl)glycerol 3-phosphate. N-(5'-Phospho-D-1'-ribulosylformimino)-5-amino-1-(5''-phospho-D-ribosyl)-4-imidazolecarboxamide + L-Glutamine <=> D-erythro-1-(Imidazol-4-yl)glycerol 3-phosphate + 1-(5'-Phosphoribosyl)-5-amino-4-imidazolecarboxamide + L-Glutamate (R04558, EC 4.3.2.10). Catalysed by imidazole glycerol-phosphate synthase subunit HisF: hisF (ARZXY2_2157); imidazole glycerol-phosphate synthase subunit HisH: hisH (ARZXY2_2375).
6. D-erythro-1-(Imidazol-4-yl)glycerol 3-phosphate => 3-(Imidazol-4-yl)-2-oxopropyl phosphate. D-erythro-1-(Imidazol-4-yl)glycerol 3-phosphate <=> 3-(Imidazol-4-yl)-2-oxopropyl phosphate + H2O (R03457, EC 4.2.1.19). Catalysed by imidazoleglycerol-phosphate dehydratase: hisB (ARZXY2_2376).
7. 3-(Imidazol-4-yl)-2-oxopropyl phosphate => L-Histidinol phosphate. L-Histidinol phosphate + 2-Oxoglutarate <=> 3-(Imidazol-4-yl)-2-oxopropyl phosphate + L-Glutamate (R03243, EC 2.6.1.9). Catalysed by histidinol-phosphate aminotransferase: hisC (ARZXY2_2377), hisC (ARZXY2_4194).
8. L-Histidinol phosphate => L-Histidinol. L-Histidinol phosphate + H2O <=> L-Histidinol + Orthophosphate (R03013, EC 3.1.3.15). Catalysed by histidinol-phosphatase: hisN (ARZXY2_1043).
9. L-Histidinol => L-Histidinal. L-Histidinol + NAD+ <=> L-Histidinal + NADH + H+ (R03012, EC 1.1.1.23). Catalysed by histidinol dehydrogenase: hisD (ARZXY2_2259).
10. L-Histidinal => L-Histidine. L-Histidinal + H2O + NAD+ <=> L-Histidine + NADH + H+ (R01163, EC 1.1.1.23). Catalysed by histidinol dehydrogenase: hisD.

[Shikimate pathway, phosphoenolpyruvate + erythrose-4P => chorismate (module M00022, complete in this genome)]
1. Phosphoenolpyruvate + D-Erythrose 4-phosphate => 2-Dehydro-3-deoxy-D-arabino-heptonate 7-phosphate. Phosphoenolpyruvate + D-Erythrose 4-phosphate + H2O <=> 2-Dehydro-3-deoxy-D-arabino-heptonate 7-phosphate + Orthophosphate (R01826, EC 2.5.1.54). Catalysed by 3-deoxy-7-phosphoheptulonate synthase: aroH (ARZXY2_2292), aroH (ARZXY2_436).
2. 2-Dehydro-3-deoxy-D-arabino-heptonate 7-phosphate => 3-Dehydroquinate. 2-Dehydro-3-deoxy-D-arabino-heptonate 7-phosphate <=> 3-Dehydroquinate + Orthophosphate (R03083, EC 4.2.3.4). Catalysed by 3-dehydroquinate synthase: aroB (ARZXY2_1691).
3. 3-Dehydroquinate => 3-Dehydroshikimate. 3-Dehydroquinate <=> 3-Dehydroshikimate + H2O (R03084, EC 4.2.1.10). Catalysed by 3-dehydroquinate dehydratase II: aroQ (ARZXY2_359).
4. 3-Dehydroshikimate => Shikimate. Shikimate + NADP+ <=> 3-Dehydroshikimate + NADPH + H+ (R02413, EC 1.1.1.25). Catalysed by shikimate dehydrogenase: aroE (ARZXY2_802).
5. Shikimate => Shikimate 3-phosphate. ATP + Shikimate <=> ADP + Shikimate 3-phosphate (R02412, EC 2.7.1.71). Catalysed by shikimate kinase: aroL (ARZXY2_1690).
6. Shikimate 3-phosphate => 5-O-(1-Carboxyvinyl)-3-phosphoshikimate. Phosphoenolpyruvate + Shikimate 3-phosphate <=> Orthophosphate + 5-O-(1-Carboxyvinyl)-3-phosphoshikimate (R03460, EC 2.5.1.19). Catalysed by 3-phosphoshikimate 1-carboxyvinyltransferase: aroA (ARZXY2_1045).
7. 5-O-(1-Carboxyvinyl)-3-phosphoshikimate => Chorismate. 5-O-(1-Carboxyvinyl)-3-phosphoshikimate <=> Chorismate + Orthophosphate (R01714, EC 4.2.3.5). Catalysed by chorismate synthase: aroC (ARZXY2_1689).

[Glycolysis, core module involving three-carbon compounds (module M00002, complete in this genome)]
1. Glycerone phosphate <=> D-Glyceraldehyde 3-phosphate. D-Glyceraldehyde 3-phosphate <=> Glycerone phosphate (R01015, EC 5.3.1.1). Catalysed by triosephosphate isomerase (TIM): tpiA (ARZXY2_1888).
2. D-Glyceraldehyde 3-phosphate <=> 3-Phospho-D-glyceroyl phosphate. D-Glyceraldehyde 3-phosphate + Orthophosphate + NAD+ <=> 3-Phospho-D-glyceroyl phosphate + NADH + H+ (R01061, EC 1.2.1.12, 1.2.1.59). Catalysed by glyceraldehyde 3-phosphate dehydrogenase (phosphorylating): gapA (ARZXY2_1556), gapA (ARZXY2_1890); glyceraldehyde-3-phosphate dehydrogenase (NAD(P)+) (phosphorylating): gap2 (ARZXY2_1270). Alternatively: D-Glyceraldehyde 3-phosphate + Orthophosphate + NADP+ <=> 3-Phospho-D-glyceroyl phosphate + NADPH + H+ (R01063, EC 1.2.1.59). Catalysed by glyceraldehyde-3-phosphate dehydrogenase (NAD(P)+) (phosphorylating): gap2.
3. 3-Phospho-D-glyceroyl phosphate <=> 3-Phospho-D-glycerate. ATP + 3-Phospho-D-glycerate <=> ADP + 3-Phospho-D-glyceroyl phosphate (R01512, EC 2.7.2.3). Catalysed by phosphoglycerate kinase: pgk (ARZXY2_1889).
4. 3-Phospho-D-glycerate <=> 2-Phospho-D-glycerate. 2-Phospho-D-glycerate <=> 3-Phospho-D-glycerate (R01518, EC 5.4.2.11). Catalysed by 2,3-bisphosphoglycerate-dependent phosphoglycerate mutase: gpmA (ARZXY2_3137), gpmA (ARZXY2_4353).
5. 2-Phospho-D-glycerate <=> Phosphoenolpyruvate. 2-Phospho-D-glycerate <=> Phosphoenolpyruvate + H2O (R00658, EC 4.2.1.11). Catalysed by enolase 1/2/3: eno (ARZXY2_2751), ARZXY2_4352.
6. Phosphoenolpyruvate => Pyruvate. ATP + Pyruvate <=> ADP + Phosphoenolpyruvate (R00200, EC 2.7.1.40). Catalysed by pyruvate kinase: pyk (ARZXY2_2145).

[Ornithine biosynthesis, glutamate => ornithine (module M00028, complete in this genome)]
1. L-Glutamate => N-Acetyl-L-glutamate. Acetyl-CoA + L-Glutamate <=> CoA + N-Acetyl-L-glutamate (R00259, EC 2.3.1.1). Catalysed by amino-acid N-acetyltransferase: argA (ARZXY2_3744); glutamate N-acetyltransferase / amino-acid N-acetyltransferase: argJ (ARZXY2_2354); N-acetylglutamate synthase: ARZXY2_1679.
2. N-Acetyl-L-glutamate => N-Acetyl-L-glutamate 5-phosphate. ATP + N-Acetyl-L-glutamate <=> ADP + N-Acetyl-L-glutamate 5-phosphate (R02649, EC 2.7.2.8). Catalysed by acetylglutamate kinase: argB (ARZXY2_2353).
3. N-Acetyl-L-glutamate 5-phosphate => N-Acetyl-L-glutamate 5-semialdehyde. N-Acetyl-L-glutamate 5-semialdehyde + Orthophosphate + NADP+ <=> N-Acetyl-L-glutamate 5-phosphate + NADPH + H+ (R03443, EC 1.2.1.38). Catalysed by N-acetyl-gamma-glutamyl-phosphate reductase: argC (ARZXY2_2355).
4. N-Acetyl-L-glutamate 5-semialdehyde => N-Acetylornithine. N-Acetylornithine + 2-Oxoglutarate <=> N-Acetyl-L-glutamate 5-semialdehyde + L-Glutamate (R02283, EC 2.6.1.11). Catalysed by acetylornithine/N-succinyldiaminopimelate aminotransferase: argD.
5. N-Acetylornithine => L-Ornithine. N-Acetylornithine + H2O <=> Acetate + L-Ornithine (R00669, EC 3.5.1.16). Catalysed by acetylornithine deacetylase: argE (ARZXY2_3442). Alternatively: N-Acetylornithine + L-Glutamate <=> L-Ornithine + N-Acetyl-L-glutamate (R02282, EC 2.3.1.35). Catalysed by glutamate N-acetyltransferase / amino-acid N-acetyltransferase: argJ.

[Threonine biosynthesis, aspartate => homoserine => threonine (module M00018, complete in this genome)]
1. L-Aspartate => 4-Phospho-L-aspartate. Reaction R00480 (lysC), as in step 1 of module M00016.
2. 4-Phospho-L-aspartate => L-Aspartate 4-semialdehyde. Reaction R02291 (asd), as in step 2 of module M00016.
3. L-Aspartate 4-semialdehyde => L-Homoserine. L-Homoserine + NAD+ <=> L-Aspartate 4-semialdehyde + NADH + H+ (R01773, EC 1.1.1.3). Catalysed by homoserine dehydrogenase: ARZXY2_1078. Alternatively: L-Homoserine + NADP+ <=> L-Aspartate 4-semialdehyde + NADPH + H+ (R01775, EC 1.1.1.3). Catalysed by homoserine dehydrogenase: ARZXY2_1078.
4. L-Homoserine => O-Phospho-L-homoserine. ATP + L-Homoserine <=> ADP + O-Phospho-L-homoserine (R01771, EC 2.7.1.39). Catalysed by homoserine kinase: thrB1 (ARZXY2_1080).
5. O-Phospho-L-homoserine => L-Threonine. O-Phospho-L-homoserine + H2O <=> L-Threonine + Orthophosphate (R01466, EC 4.2.3.1). Catalysed by threonine synthase: thrC (ARZXY2_1079).

[Pentose phosphate pathway, non-oxidative phase, fructose-6P => ribose-5P (module M00007, complete in this genome)]
1. D-Fructose 6-phosphate + D-Glyceraldehyde 3-phosphate <=> D-Erythrose 4-phosphate + D-Xylulose 5-phosphate (R01067, EC 2.2.1.1). Catalysed by transketolase: tktB (ARZXY2_176), tktB (ARZXY2_177), tktB (ARZXY2_1881), tktB (ARZXY2_3966), tktB (ARZXY2_3967).
2. D-Erythrose 4-phosphate + D-Fructose 6-phosphate <=> Sedoheptulose 7-phosphate + D-Glyceraldehyde 3-phosphate. Sedoheptulose 7-phosphate + D-Glyceraldehyde 3-phosphate <=> D-Erythrose 4-phosphate + D-Fructose 6-phosphate (R08575, EC 2.2.1.2). Catalysed by transaldolase: talB (ARZXY2_1882).
3. Sedoheptulose 7-phosphate + D-Glyceraldehyde 3-phosphate <=> D-Ribose 5-phosphate + D-Xylulose 5-phosphate (R01641, EC 2.2.1.1). Catalysed by transketolase: tktB.
4. D-Xylulose 5-phosphate <=> D-Ribulose 5-phosphate. D-Ribulose 5-phosphate <=> D-Xylulose 5-phosphate (R01529, EC 5.1.3.1). Catalysed by ribulose-phosphate 3-epimerase: rpe (ARZXY2_2166).
5. D-Ribulose 5-phosphate <=> D-Ribose 5-phosphate. D-Ribose 5-phosphate <=> D-Ribulose 5-phosphate (R01056, EC 5.3.1.6). Catalysed by ribose 5-phosphate isomerase B: rpiB (ARZXY2_1580), rpiB (ARZXY2_2902), rpiB (ARZXY2_3961).

[Formaldehyde assimilation, ribulose monophosphate pathway (module M00345, complete in this genome)]
1. D-Ribulose 5-phosphate + Formaldehyde <=> D-arabino-Hex-3-ulose 6-phosphate (R05338, EC 4.1.2.43). Catalysed by 3-hexulose-6-phosphate synthase: hxlA (ARZXY2_3983).
2. D-arabino-Hex-3-ulose 6-phosphate <=> D-Fructose 6-phosphate (R05339, EC 5.3.1.27). Catalysed by 6-phospho-3-hexuloisomerase: hxlB (ARZXY2_3982).
3. D-Fructose 6-phosphate <=> D-Fructose 1,6-bisphosphate. ATP + D-Fructose 6-phosphate <=> ADP + D-Fructose 1,6-bisphosphate (R00756, EC 2.7.1.11). Catalysed by ATP-dependent phosphofructokinase / diphosphate-dependent phosphofructokinase: pfkA (ARZXY2_2081), pfkA (ARZXY2_699).
4. D-Fructose 1,6-bisphosphate <=> D-Glyceraldehyde 3-phosphate. D-Fructose 1,6-bisphosphate <=> Glycerone phosphate + D-Glyceraldehyde 3-phosphate (R01068, EC 4.1.2.13). Catalysed by fructose-bisphosphate aldolase, class II: fbaA (ARZXY2_2572), fbaA (ARZXY2_3388).

[Serine biosynthesis, glycerate-3P => serine (module M00020, complete in this genome)]
1. 3-Phospho-D-glycerate <=> 3-Phosphonooxypyruvate. 3-Phospho-D-glycerate + NAD+ <=> 3-Phosphonooxypyruvate + NADH + H+ (R01513, EC 1.1.1.95). Catalysed by D-3-phosphoglycerate dehydrogenase / 2-oxoglutarate reductase: ARZXY2_1174, serA (ARZXY2_158), ARZXY2_2037.
2. 3-Phosphonooxypyruvate <=> O-Phospho-L-serine. O-Phospho-L-serine + 2-Oxoglutarate <=> 3-Phosphonooxypyruvate + L-Glutamate (R04173, EC 2.6.1.52). Catalysed by phosphoserine aminotransferase: serC (ARZXY2_2993).
3. O-Phospho-L-serine => L-Serine. O-Phospho-L-serine + H2O <=> L-Serine + Orthophosphate (R00582, EC 3.1.3.3). Catalysed by phosphoserine phosphatase: serB (ARZXY2_1854).

[Citrate cycle, first carbon oxidation, oxaloacetate => 2-oxoglutarate (module M00010, complete in this genome)]
1. Oxaloacetate + Acetyl-CoA => Citrate. Citrate + CoA <=> Acetyl-CoA + H2O + Oxaloacetate (R00351, EC 2.3.3.1, 2.3.3.5). Catalysed by citrate synthase: gltA (ARZXY2_889); 2-methylcitrate synthase: gltA (ARZXY2_2326).
2. Citrate => Isocitrate. Citrate <=> cis-Aconitate + H2O (R01325, EC 4.2.1.3). Catalysed by aconitate hydratase: acnA (ARZXY2_2202). Then: Isocitrate <=> cis-Aconitate + H2O (R01900, EC 4.2.1.3). Catalysed by aconitate hydratase: acnA. Alternatively: Citrate <=> Isocitrate (R01324, EC 4.2.1.3). Catalysed by aconitate hydratase: acnA.
3. Isocitrate => 2-Oxoglutarate. Isocitrate + NADP+ <=> Oxalosuccinate + NADPH + H+ (R01899, EC 1.1.1.42). Catalysed by isocitrate dehydrogenase: icd (ARZXY2_2806). Then: Oxalosuccinate <=> 2-Oxoglutarate + CO2 (R00268, EC 1.1.1.42). Catalysed by isocitrate dehydrogenase: icd. Alternatively: Isocitrate + NADP+ <=> 2-Oxoglutarate + CO2 + NADPH + H+ (R00267, EC 1.1.1.42). Catalysed by isocitrate dehydrogenase: icd.

[Proline biosynthesis, glutamate => proline (module M00015, complete in this genome)]
1. L-Glutamate => L-Glutamyl 5-phosphate. ATP + L-Glutamate <=> ADP + L-Glutamyl 5-phosphate (R00239, EC 2.7.2.11). Catalysed by glutamate 5-kinase: proB (ARZXY2_1607).
2. L-Glutamyl 5-phosphate => L-Glutamate 5-semialdehyde. L-Glutamate 5-semialdehyde + Orthophosphate + NADP+ <=> L-Glutamyl 5-phosphate + NADPH + H+ (R03313, EC 1.2.1.41). Catalysed by glutamate-5-semialdehyde dehydrogenase: proA (ARZXY2_1608).
3. L-Glutamate 5-semialdehyde => (S)-1-Pyrroline-5-carboxylate. L-Glutamate 5-semialdehyde <=> (S)-1-Pyrroline-5-carboxylate + H2O (R03314). Non-enzymatic.
4. (S)-1-Pyrroline-5-carboxylate => L-Proline. L-Proline + NADP+ <=> (S)-1-Pyrroline-5-carboxylate + NADPH + H+ (R01251, EC 1.5.1.2). Catalysed by pyrroline-5-carboxylate reductase: proC (ARZXY2_397).

[Arginine biosynthesis, ornithine => arginine (module M00844, complete in this genome)]
1. Carbamoyl phosphate + L-Ornithine => L-Citrulline. Carbamoyl phosphate + L-Ornithine <=> Orthophosphate + L-Citrulline (R01398, EC 2.1.3.3). Catalysed by ornithine carbamoyltransferase: argI (ARZXY2_2351).
2. L-Citrulline + L-Aspartate => N-(L-Arginino)succinate. ATP + L-Citrulline + L-Aspartate <=> AMP + Diphosphate + N-(L-Arginino)succinate (R01954, EC 6.3.4.5). Catalysed by argininosuccinate synthase: argG (ARZXY2_2349).
3. N-(L-Arginino)succinate => L-Arginine + Fumarate. N-(L-Arginino)succinate <=> Fumarate + L-Arginine (R01086, EC 4.3.2.1). Catalysed by argininosuccinate lyase: argH (ARZXY2_2348).

[Cysteine biosynthesis, serine => cysteine (module M00021, complete in this genome)]
1. L-Serine => O-Acetyl-L-serine. L-Serine + Acetyl-CoA <=> O-Acetyl-L-serine + CoA (R00586, EC 2.3.1.30). Catalysed by serine O-acetyltransferase: cysE (ARZXY2_1550).
2. O-Acetyl-L-serine + Hydrogen sulfide => L-Cysteine. O-Acetyl-L-serine + Hydrogen sulfide <=> L-Cysteine + Acetate (R00897, EC 2.5.1.47). Catalysed by cysteine synthase: cysK (ARZXY2_1061), cysK (ARZXY2_1551).

[Methionine biosynthesis, aspartate => homoserine => methionine (module M00017, partly present)]
1. L-Aspartate => 4-Phospho-L-aspartate. Reaction R00480 (lysC), as in step 1 of module M00016.
2. 4-Phospho-L-aspartate => L-Aspartate 4-semialdehyde. Reaction R02291 (asd), as in step 2 of module M00016.
3. L-Aspartate 4-semialdehyde => L-Homoserine. Reaction R01773 (ARZXY2_1078), as in step 3 of module M00018. Alternatively: Reaction R01775 (ARZXY2_1078), as in step 3 of module M00018.
4. L-Homoserine => O-Succinyl-L-homoserine. Succinyl-CoA + L-Homoserine <=> CoA + O-Succinyl-L-homoserine (R01777, EC 2.3.1.46). Catalysed by homoserine O-acetyltransferase/O-succinyltransferase: metX (ARZXY2_2567).
5. O-Succinyl-L-homoserine => L-Cystathionine. O-Succinyl-L-homoserine + L-Cysteine <=> L-Cystathionine + Succinate (R03260, EC 2.5.1.48). Catalysed by cystathionine gamma-synthase: metB (ARZXY2_3141), metB (ARZXY2_641).
6. From the product of step 3: L-Homoserine => O-Phospho-L-homoserine. Reaction R01771 (thrB1), as in step 4 of module M00018.
7. O-Phospho-L-homoserine => L-Cystathionine. Reaction R13363. No gene is listed for this step.
8. L-Cystathionine => L-Homocysteine. Reaction R01286. No gene is listed for this step.
9. L-Homocysteine => L-Methionine. 5-Methyltetrahydropteroyltri-L-glutamate + L-Homocysteine <=> Tetrahydropteroyltri-L-glutamate + L-Methionine (R04405, EC 2.1.1.14). Catalysed by 5-methyltetrahydropteroyltriglutamate--homocysteine methyltransferase: metE (ARZXY2_2137).

[Tryptophan biosynthesis, chorismate => tryptophan (module M00023, partly present)]
1. Chorismate => Anthranilate. Chorismate + Ammonia <=> Anthranilate + Pyruvate + H2O (R00985, EC 4.1.3.27). Catalysed by anthranilate synthase component I: trpE (ARZXY2_2154). Alternatively: Chorismate + L-Glutamine <=> Anthranilate + Pyruvate + L-Glutamate (R00986, EC 4.1.3.27). Catalysed by anthranilate synthase component I: trpE.
2. Anthranilate => N-(5-Phospho-D-ribosyl)anthranilate. N-(5-Phospho-D-ribosyl)anthranilate + Diphosphate <=> Anthranilate + 5-Phospho-alpha-D-ribose 1-diphosphate (R01073, EC 2.4.2.18). Catalysed by anthranilate phosphoribosyltransferase: trpD (ARZXY2_1758).
3. N-(5-Phospho-D-ribosyl)anthranilate <=> 1-(2-Carboxyphenylamino)-1-deoxy-D-ribulose 5-phosphate (R03509, EC 5.3.1.24). Catalysed by phosphoribosylanthranilate isomerase: trpF (ARZXY2_213); phosphoribosyl isomerase A: hisA.
4. 1-(2-Carboxyphenylamino)-1-deoxy-D-ribulose 5-phosphate => Indoleglycerol phosphate. 1-(2-Carboxyphenylamino)-1-deoxy-D-ribulose 5-phosphate <=> Indoleglycerol phosphate + CO2 + H2O (R03508, EC 4.1.1.48). Catalysed by indole-3-glycerol phosphate synthase: trpC (ARZXY2_2151).
5. Indoleglycerol phosphate => L-Tryptophan. L-Serine + Indoleglycerol phosphate <=> L-Tryptophan + D-Glyceraldehyde 3-phosphate + H2O (R02722, EC 4.2.1.20). Catalysed by tryptophan synthase alpha chain: trpA (ARZXY2_2149); tryptophan synthase beta chain: trpB (ARZXY2_2150).

[Phenylalanine biosynthesis, chorismate => phenylpyruvate => phenylalanine (module M00024, partly present)]
1. Chorismate <=> Prephenate (R01715, EC 5.4.99.5). Catalysed by chorismate mutase: tyrA1 (ARZXY2_982).
2. Prephenate => Phenylpyruvate. Prephenate <=> Phenylpyruvate + H2O + CO2 (R01373, EC 4.2.1.51). Catalysed by prephenate dehydratase: pheA2 (ARZXY2_119), pheA2 (ARZXY2_3812).
3. Phenylpyruvate => L-Phenylalanine. L-Phenylalanine + 2-Oxoglutarate <=> Phenylpyruvate + L-Glutamate (R00694, EC 2.6.1.1, 2.6.1.9). Catalysed by aspartate aminotransferase: aspB (ARZXY2_2417), ARZXY2_3693, aspB (ARZXY2_4177), ARZXY2_705; histidinol-phosphate aminotransferase: hisC.

[Tyrosine biosynthesis, chorismate => HPP => tyrosine (module M00025, partly present)]
1. Chorismate => Prephenate. Reaction R01715 (tyrA1), as in step 1 of module M00024.
2. Prephenate => 3-(4-Hydroxyphenyl)pyruvate. Prephenate + NAD+ <=> 3-(4-Hydroxyphenyl)pyruvate + CO2 + NADH + H+ (R01728, EC 1.3.1.12). Catalysed by prephenate dehydrogenase: tyrA2 (ARZXY2_2315).
3. 3-(4-Hydroxyphenyl)pyruvate => L-Tyrosine. L-Tyrosine + 2-Oxoglutarate <=> 3-(4-Hydroxyphenyl)pyruvate + L-Glutamate (R00734, EC 2.6.1.1, 2.6.1.9). Catalysed by aspartate aminotransferase: aspB, ARZXY2_3693, ARZXY2_705; histidinol-phosphate aminotransferase: hisC.

[Isoleucine biosynthesis, pyruvate => 2-oxobutanoate (module M00535, partly present)]
1. Pyruvate => (R)-2-Methylmalate. Reaction R07399. No gene is listed for this step.
2. (R)-2-Methylmalate => 2-Methylmaleate. (R)-2-Methylmalate <=> 2-Methylmaleate + H2O (R03896, EC 4.2.1.35). Catalysed by 3-isopropylmalate/(R)-2-methylmalate dehydratase large subunit: leuC (ARZXY2_1196); 3-isopropylmalate/(R)-2-methylmalate dehydratase small subunit: leuD (ARZXY2_1197).
3. 2-Methylmaleate => D-erythro-3-Methylmalate. 2-Methylmaleate + H2O <=> D-erythro-3-Methylmalate (R03898, EC 4.2.1.35). Catalysed by 3-isopropylmalate/(R)-2-methylmalate dehydratase large subunit: leuC; 3-isopropylmalate/(R)-2-methylmalate dehydratase small subunit: leuD.
4. D-erythro-3-Methylmalate => 2-Oxobutanoate. 2-Oxobutanoate + CO2 + NADH + H+ <=> D-erythro-3-Methylmalate + NAD+ (R00994, EC 1.1.1.85). Catalysed by 3-isopropylmalate dehydrogenase: leuB (ARZXY2_1182).

[Further reactions]
- N-Acetyl-L-citrulline => L-Citrulline. N-Acetyl-L-citrulline + H2O <=> Acetate + L-Citrulline (R09107, EC 3.5.1.16). Catalysed by acetylornithine deacetylase: argE.
- L-Threonine => 2-Oxobutanoate. L-Threonine <=> 2-Oxobutanoate + Ammonia (R00996, EC 4.3.1.19). Catalysed by threonine dehydratase: tdcB (ARZXY2_22), tdcB (ARZXY2_2731).
- L-Methionine => S-Adenosyl-L-methionine. Orthophosphate + Diphosphate + S-Adenosyl-L-methionine <=> ATP + L-Methionine + H2O (R00177, EC 2.5.1.6). Catalysed by S-adenosylmethionine synthetase: metK (ARZXY2_1707).
- L-Arogenate => L-Phenylalanine. L-Arogenate <=> L-Phenylalanine + H2O + CO2 (R00691, EC 4.2.1.51). Catalysed by prephenate dehydratase: pheA2.
- L-Serine + L-Homocysteine => L-Cystathionine. L-Serine + L-Homocysteine <=> L-Cystathionine + H2O (R01290, EC 4.2.1.22). Catalysed by cystathionine beta-synthase: ARZXY2_640, cysK (ARZXY2_96).
- D-Ribose 5-phosphate => 5-Phospho-alpha-D-ribose 1-diphosphate. ATP + D-Ribose 5-phosphate <=> AMP + 5-Phospho-alpha-D-ribose 1-diphosphate (R01049, EC 2.7.6.1). Catalysed by ribose-phosphate pyrophosphokinase: prsA (ARZXY2_2679).
- Pyruvate => Oxaloacetate. ATP + Pyruvate + HCO3- <=> ADP + Orthophosphate + Oxaloacetate (R00344, EC 6.4.1.1). Catalysed by pyruvate carboxylase: pyc (ARZXY2_2299), pyc (ARZXY2_4087).
- 3-Methyl-2-oxobutanoic acid => alpha-Isopropylmalate. alpha-Isopropylmalate + CoA <=> Acetyl-CoA + 3-Methyl-2-oxobutanoic acid + H2O (R01213, EC 2.3.3.13). Catalysed by 2-isopropylmalate synthase: leuA (ARZXY2_1739).
- alpha-Isopropylmalate => (2R,3S)-3-Isopropylmalate. (2R,3S)-3-Isopropylmalate <=> alpha-Isopropylmalate (R10170, EC 4.2.1.33). Catalysed by 3-isopropylmalate/(R)-2-methylmalate dehydratase large subunit: leuC; 3-isopropylmalate/(R)-2-methylmalate dehydratase small subunit: leuD.
- (2R,3S)-3-Isopropylmalate => 4-Methyl-2-oxopentanoate. (2R,3S)-3-Isopropylmalate + NAD+ <=> 4-Methyl-2-oxopentanoate + CO2 + NADH + H+ (R10052, EC 1.1.1.85). Catalysed by 3-isopropylmalate dehydrogenase: leuB.
- L-Aspartate <=> Oxaloacetate. L-Aspartate + 2-Oxoglutarate <=> Oxaloacetate + L-Glutamate (R00355, EC 2.6.1.1). Catalysed by aspartate aminotransferase: aspB, ARZXY2_3693, ARZXY2_705.
- L-Glutamate => L-Glutamine. ATP + L-Glutamate + Ammonia <=> ADP + Orthophosphate + L-Glutamine (R00253, EC 6.3.1.2). Catalysed by glutamine synthetase: glnA (ARZXY2_1497), glnA (ARZXY2_2246), glnA (ARZXY2_2252), glnA (ARZXY2_3441), glnA (ARZXY2_4679).
- L-Glutamine => L-Glutamate. 2 L-Glutamate + NADP+ <=> L-Glutamine + 2-Oxoglutarate + NADPH + H+ (R00114, EC 1.4.1.13). Catalysed by glutamate synthase (NADPH) large chain: gltB (ARZXY2_2147); glutamate synthase (NADPH) small chain: gltD (ARZXY2_2146).
- L-Threonine <=> Glycine. L-Threonine <=> Glycine + Acetaldehyde (R00751, EC 4.1.2.48). Catalysed by threonine aldolase: ltaE (ARZXY2_2011), ltaE (ARZXY2_2192).
- Glycine <=> L-Serine. 5,10-Methylenetetrahydrofolate + Glycine + H2O <=> Tetrahydrofolate + L-Serine (R00945, EC 2.1.2.1). Catalysed by glycine hydroxymethyltransferase: glyA (ARZXY2_2786), glyA (ARZXY2_4106), glyA (ARZXY2_4268).
- L-Serine => Pyruvate. L-Serine <=> Pyruvate + Ammonia (R00220, EC 4.3.1.17, 4.3.1.19). Catalysed by L-serine dehydratase: sdaA (ARZXY2_3025), sdaA (ARZXY2_4107), sdaA (ARZXY2_4263); threonine dehydratase: tdcB.
- L-Ornithine => L-Proline. L-Ornithine <=> L-Proline + Ammonia (R00671, EC 4.3.1.12). Catalysed by ornithine cyclodeaminase: ocd (ARZXY2_3448).
- 2-Oxoglutarate <=> L-Glutamate. L-Alanine + 2-Oxoglutarate <=> Pyruvate + L-Glutamate (R00258, EC 2.6.1.2). Catalysed by alanine-synthesizing transaminase: alaA (ARZXY2_125), alaA (ARZXY2_853).
- (S)-1-Pyrroline-5-carboxylate => L-Proline. L-Proline + NAD+ <=> (S)-1-Pyrroline-5-carboxylate + NADH + H+ (R01248, EC 1.5.1.2). Catalysed by pyrroline-5-carboxylate reductase: proC.
- O-Phospho-L-serine => L-Cysteine. O-Phospho-L-serine + Hydrogen sulfide <=> L-Cysteine + Orthophosphate (R07274, EC 2.5.1.47). Catalysed by cysteine synthase: cysK.
- L-Histidinol => L-Histidine. L-Histidinol + 2 NAD+ + H2O <=> L-Histidine + 2 NADH + 2 H+ (R01158, EC 1.1.1.23). Catalysed by histidinol dehydrogenase: hisD.
- L-Leucine <=> 4-Methyl-2-oxopentanoate. L-Leucine + 2-Oxoglutarate <=> 4-Methyl-2-oxopentanoate + L-Glutamate (R01090, EC 2.6.1.42). Catalysed by branched-chain amino acid aminotransferase: ilvE.

[Modules complete in this genome]
- Valine/isoleucine biosynthesis, pyruvate => valine / 2-oxobutanoate => isoleucine (M00019)
- Serine biosynthesis, glycerate-3P => serine (M00020)
- Cysteine biosynthesis, serine => cysteine (M00021)
- Shikimate pathway, phosphoenolpyruvate + erythrose-4P => chorismate (M00022)
- Histidine biosynthesis, PRPP => histidine (M00026)
- Ornithine biosynthesis, glutamate => ornithine (M00028)
- Formaldehyde assimilation, ribulose monophosphate pathway (M00345)
- Citrate cycle, first carbon oxidation, oxaloacetate => 2-oxoglutarate (M00010)
- Glycolysis, core module involving three-carbon compounds (M00002)
- PRPP biosynthesis, ribose-5P => PRPP (M00005)
- Pentose phosphate pathway, non-oxidative phase, fructose-6P => ribose-5P (M00007)
- Proline biosynthesis, glutamate => proline (M00015)
- Lysine biosynthesis, succinyl-DAP pathway, aspartate => lysine (M00016)
- Threonine biosynthesis, aspartate => homoserine => threonine (M00018)
- Isoleucine biosynthesis, threonine => 2-oxobutanoate => isoleucine (M00570)
- Leucine biosynthesis, 2-oxoisovalerate => 2-oxoisocaproate (M00432)
- Arginine biosynthesis, ornithine => arginine (M00844)
